Path2Models BMID000000142684: Thiamine metabolism
Organism: Desulfosporosinus acidiphilus (strain DSM 22704 / JCM 16185 / SJ4)
11 reactions and 11 genes.
The model assigns no subsystems; reactions are grouped by the KEGG pathway of their KEGG reaction, so a group may be only a fragment of its pathway. Arrows are two-way because the pipeline did not curate directions.

1. ATP:thiamine-diphosphate phosphotransferase (MNXR55955_i), EC 2.7.4.15, 2.7.6.2
   Thiamin triphosphate + ADP <=> ATP + Thiamine diphosphate  (intracellular)
   Genes: Desaci_3675
   KEGG R00616

2. ATP:thiamine diphosphotransferase (MNXR59170_i), EC 2.7.6.2
   H(+) + AMP + Thiamine diphosphate <=> ATP + Thiamine  (intracellular)
   Genes: Desaci_3675
   KEGG R00619

3. Thiamin-triphosphate phosphohydrolase (MNXR55944_i), EC 3.6.1.28
   Thiamin triphosphate + H2O <=> H(+) + Thiamine diphosphate + phosphate  (intracellular)
   Genes: Desaci_3675
   KEGG R00618

4. L-cysteine:[ThiI] sulfurtransferase (MNXR48815_i), EC 2.8.1.7
   L-cysteine zwitterion + [Enzyme]-cysteine <=> L-alanine zwitterion + [Enzyme]-S-sulfanylcysteine  (intracellular)
   Genes: Desaci_3461
   KEGG R07460

5. ATP:4-methyl-5-(2-hydroxyethyl)-thiazole 2-phosphotransferase (MNXR2946_i), EC 2.7.1.50
   H(+) + ADP + 4-methyl-5-(2-phosphonatooxyethyl)thiazole(2-) <=> ATP + 5-(2-hydroxyethyl)-4-methylthiazole  (intracellular)
   Genes: Desaci_2368
   KEGG R04448

6. ATP:4-amino-2-methyl-5-phosphomethylpyrimidine phosphotransferase (MNXR55840_i), EC 2.7.4.7
   2-Methyl-4-amino-5-hydroxymethylpyrimidine diphosphate + ADP <=> ATP + 4-amino-2-methyl-5-phosphonatomethylpyrimidine(2-)  (intracellular)
   Genes: Desaci_2367
   KEGG R04509

7. ATP:4-amino-5-hydroxymethyl-2-methylpyrimidine 5-phosphotransferase (MNXR2985_i), EC 2.7.1.49
   H(+) + ADP + 4-amino-2-methyl-5-phosphonatomethylpyrimidine(2-) <=> ATP + 4-amino-5-hydroxymethyl-2-methylpyrimidine  (intracellular)
   Genes: Desaci_2367
   KEGG R03471

8. R03472 (MNXR15334_i)
   4-amino-5-hydroxymethyl-2-methylpyrimidine <=> 5-amino-1-(5-phosphonato-D-ribosyl)imidazol-3-ium  (intracellular)
   Genes: Desaci_2485 or Desaci_2510 or Desaci_2511
   KEGG R03472

9. 2-methyl-4-amino-5-hydroxymethylpyrimidine-diphosphate:4-methyl-5-(2-phosphoethyl)-thiazole 2-methyl-4-aminopyridine-5-methenyltransferase (MNXR55960_i), EC 2.5.1.3
   H(+) + 2-Methyl-4-amino-5-hydroxymethylpyrimidine diphosphate + 4-methyl-5-(2-phosphonatooxyethyl)thiazole(2-) <=> diphosphate(3-) + thiamine(1+) monophosphate(2-)  (intracellular)
   Genes: Desaci_2369 or Desaci_2490
   KEGG R03223

10. ATP:[ThiS] adenylyltransferase (MNXR17314_i), EC 2.7.7.73
   diphosphate(3-) + C15813 <=> C15810 + ATP  (intracellular)
   Genes: Desaci_2489
   KEGG R07459

11. 1-Deoxy-D-xylulose-5-phosphate pyruvate-lyase (carboxylating) (MNXR1819_i), EC 2.2.1.7
   H(+) + pyruvate + D-glyceraldehyde 3-phosphate <=> CO(2) + 1-deoxy-D-xylulose 5-phosphate(2-)  (intracellular)
   Genes: Desaci_3332
   KEGG R05636